Folate metabolism in Homo sapiens
Subsystem of blankName (saracardoso/Metabolic_Models), a genome-scale metabolic model of Homo sapiens. It holds 62 reactions and 18 genes.

1. MAR03925, EC 1.5.1.34
   dihydrobiopterin + H+ + NADH → NAD+ + tetrahydrobiopterin  (cytosol)
   Genes: QDPR
   Evidence: PMID 7317032
   KEGG R01793; MetaNetX MNXR107172, MNXR97436 Closed in the default model.

2. MAR04654, EC 1.5.1.3
   folate + NADH ⇌ dihydrofolate + NAD+  (cytosol)
   Genes: DHFR2 or DHFR
   Evidence: PMID 15153070, 1631094, 6882460
   KEGG R02235; MetaNetX MNXR97399

3. MAR04332, EC 1.5.1.3
   dihydrofolate + H+ + NADH ⇌ NAD+ + THF  (cytosol)
   Genes: DHFR2 or DHFR
   Evidence: PMID 15153070, 1631094, 6882460
   KEGG R00936; MetaNetX MNXR97402

4. MAR03972
   formaldehyde + THF → 5,10-methylene-THF + H2O  (cytosol)
   KEGG R09093 Closed in the default model.

5. MAR04442, EC 1.5.1.5
   5,10-methenyl-THF + NADPH ⇌ 5,10-methylene-THF + NADP+  (cytosol)
   Genes: MTHFD1
   Evidence: PMID 12937168, 14597174, 15033905, 16171773, 23838, 3053686, 8218174
   KEGG R01220; MetaNetX MNXR101749

6. MAR04446, EC 1.5.1.20
   5,10-methylene-THF + 2 H+ + NADPH → 5-methyl-THF + NADP+  (cytosol)
   Genes: MTHFR
   Evidence: PMID 7920641
   KEGG R01224; MetaNetX MNXR101752 Closed in the default model.

7. MAR04448, EC 1.5.1.20
   5,10-methylene-THF + 2 H+ + NADH → 5-methyl-THF + NAD+  (cytosol)
   Genes: MTHFR
   Evidence: PMID 1119805, 2383427
   KEGG R07168; MetaNetX MNXR101751 Closed in the default model.

8. MAR04333, EC 1.5.1.3
   dihydrofolate + H+ + NADPH ⇌ NADP+ + THF  (cytosol)
   Genes: DHFR2 or DHFR
   Evidence: PMID 15153070, 16171773, 1631094, 6882460, 962851
   KEGG R00939; MetaNetX MNXR97401

9. MAR04338, EC 3.5.4.9, 6.3.4.3
   ATP + formate + THF → 10-formyl-THF + ADP + Pi  (cytosol)
   Genes: MTHFD1
   Evidence: PMID 12024029, 16171773, 3053686
   KEGG R00943; MetaNetX MNXR99672 Closed in the default model.

10. MAR04336, EC 1.5.1.6
   10-formyl-THF + H2O + NADP+ → CO2 + H+ + NADPH + THF  (cytosol)
   Genes: ALDH1L2 or ALDH1L1
   Evidence: PMID 10204077, 12065246, 2733692, 3196754
   KEGG R00941; MetaNetX MNXR99670 Closed in the default model.

11. MAR08108, EC 6.3.2.17
   4 ATP + 4 glutamate + THF → 4 ADP + 4 H+ + pentaglutamyl-folate(THF) + 4 Pi  (cytosol)
   Genes: FPGS
   MetaNetX MNXR99625 Closed in the default model.

12. MAR08109, EC 6.3.2.17
   ATP + glutamate + pentaglutamyl-folate(THF) → ADP + H+ + hexaglutamyl-folate(THF) + Pi  (cytosol)
   Genes: FPGS
   MetaNetX MNXR99626 Closed in the default model.

13. MAR08110, EC 6.3.2.17
   ATP + glutamate + hexaglutamyl-folate(THF) → ADP + H+ + heptaglutamyl-folate(THF) + Pi  (cytosol)
   Genes: FPGS
   MetaNetX MNXR99627 Closed in the default model.

14. MAR04503, EC 3.5.4.9
   10-formyl-THF + H+ ⇌ 5,10-methenyl-THF + H2O  (cytosol)
   Genes: MTHFD1
   Evidence: PMID 12937168, 16171773, 3053686
   KEGG R01655; MetaNetX MNXR101748

15. MAR03929, EC 4.3.1.4
   5,10-methenyl-THF + NH3 → 5-formiminotetrahydrofolate + H+  (cytosol)
   Genes: FTCD
   Evidence: PMID 10673422, 10773664, 14697341, 15272307, 7050870
   KEGG R02302; MetaNetX MNXR99667 Closed in the default model.

16. MAR08144, EC 1.5.1.5
   5,10-methenyl-THF + NADH → 5,10-methylene-THF + NAD+  (cytosol)
   Genes: MTHFD1
   KEGG R01218; MetaNetX MNXR101750 Closed in the default model.

17. MAR07908, EC 6.3.2.17
   10-formyl-THF + 4 ATP + 4 glutamate → 10-formyl-THF-glu(5) + 4 ADP + 4 H+ + 4 Pi  (cytosol)
   Genes: FPGS
   KEGG R01654; MetaNetX MNXR99631 Closed in the default model.

18. MAR07910, EC 6.3.2.17
   10-formyl-THF-glu(5) + ATP + glutamate → 10-formyl-THF-glu(6) + ADP + H+ + Pi  (cytosol)
   Genes: FPGS
   MetaNetX MNXR99632 Closed in the default model.

19. MAR07912, EC 6.3.2.17
   10-formyl-THF-glu(6) + ATP + glutamate → 10-formyl-THF-glu(7) + ADP + H+ + Pi  (cytosol)
   Genes: FPGS
   MetaNetX MNXR99624 Closed in the default model.

20. MAR04655, EC 1.5.1.3
   folate + NADPH ⇌ dihydrofolate + NADP+  (cytosol)
   Genes: DHFR2 or DHFR
   Evidence: PMID 15153070, 16171773, 1631094, 4396284, 6882460, 962851
   KEGG R02236; MetaNetX MNXR97400

21. MAR08105, EC 6.3.2.17
   4 ATP + dihydrofolate + 4 glutamate → 4 ADP + 4 H+ + pentaglutamyl-folate(DHF) + 4 Pi  (cytosol)
   Genes: FPGS
   MetaNetX MNXR99628 Closed in the default model.

22. MAR08106, EC 6.3.2.17
   ATP + glutamate + pentaglutamyl-folate(DHF) → ADP + H+ + hexaglutamyl-folate(DHF) + Pi  (cytosol)
   Genes: FPGS
   MetaNetX MNXR99629 Closed in the default model.

23. MAR08107, EC 6.3.2.17
   ATP + glutamate + hexaglutamyl-folate(DHF) → ADP + H+ + heptaglutamyl-folate(DHF) + Pi  (cytosol)
   Genes: FPGS
   MetaNetX MNXR99630 Closed in the default model.

24. MAR04656, EC 1.5.1.3
   folate + NADPH → dihydrofolate + NADP+  (mitochondria)
   Genes: DHFR2 or DHFR
   Evidence: PMID 15153070, 16171773, 1631094, 4396284, 6882460, 962851
   KEGG R02236; MetaNetX MNXR97400

25. MAR04335, EC 1.5.1.3
   dihydrofolate + H+ + NADPH ⇌ NADP+ + THF  (mitochondria)
   Genes: DHFR2 or DHFR
   Evidence: PMID 15153070, 16171773, 1631094, 6882460, 962851
   KEGG R00939; MetaNetX MNXR97401

26. MAR03923, EC 1.8.1.4, 2.1.2.10
   glycine + NAD+ + THF → 5,10-methylene-THF + CO2 + H+ + NADH + NH3  (mitochondria)
   Genes: DLD and GCSH and AMT and GLDC
   Evidence: PMID 7916605
   KEGG R01221; MetaNetX MNXR100330

27. MAR04340, EC 3.5.4.9, 6.3.4.3
   ATP + formate + THF → 10-formyl-THF + ADP + Pi  (mitochondria)
   Genes: MTHFD2 or MTHFD1L or MTHFD2L
   Evidence: PMID 12024029, 16171773, 3053686
   KEGG R00943; MetaNetX MNXR99672

28. MAR04505, EC 3.5.4.9
   10-formyl-THF + H+ → 5,10-methenyl-THF + H2O  (mitochondria)
   Genes: MTHFD2 or MTHFD1L or MTHFD2L
   Evidence: PMID 12937168, 16171773, 3053686
   KEGG R01655; MetaNetX MNXR101748 Closed in the default model.

29. MAR04440, EC 1.5.1.15
   5,10-methenyl-THF + NADH → 5,10-methylene-THF + NAD+  (mitochondria)
   Genes: MTHFD2 or MTHFD2L
   Evidence: PMID 12024029, 1392622, 16171773, 3258307, 8218174
   KEGG R01218; MetaNetX MNXR101750 Closed in the default model.

30. MAR04444, EC 1.5.1.5
   5,10-methenyl-THF + NADPH → 5,10-methylene-THF + NADP+  (mitochondria)
   Genes: MTHFD2 or MTHFD1 or MTHFD1L
   Evidence: PMID 12937168, 14597174, 15033905, 16171773, 23838, 3053686, 8218174
   KEGG R01220; MetaNetX MNXR101749 Closed in the default model.

31. MAR04665, EC 2.1.2.10
   5,10-methenyl-THF + H2O → 5-formyl-THF + H+  (mitochondria)
   Genes: DLD and GCSH and AMT and GLDC
   Evidence: PMID 7916605
   KEGG R02300; MetaNetX MNXR99614

32. MAR04666, EC 6.3.3.2
   5-formyl-THF + ATP → 5,10-methenyl-THF + ADP + Pi  (mitochondria)
   Genes: MTHFS
   Evidence: PMID 12207015, 12764149, 8522195
   KEGG R02301; MetaNetX MNXR99668

33. MAR07909, EC 6.3.2.17
   10-formyl-THF + 4 ATP + 4 glutamate → 10-formyl-THF-glu(5) + 4 ADP + 4 H+ + 4 Pi  (mitochondria)
   Genes: FPGS
   KEGG R01654; MetaNetX MNXR99631

34. MAR07911, EC 6.3.2.17
   10-formyl-THF-glu(5) + ATP + glutamate → 10-formyl-THF-glu(6) + ADP + H+ + Pi  (mitochondria)
   Genes: FPGS
   MetaNetX MNXR99632

35. MAR07913, EC 6.3.2.17
   10-formyl-THF-glu(6) + ATP + glutamate → 10-formyl-THF-glu(7) + ADP + H+ + Pi  (mitochondria)
   Genes: FPGS
   MetaNetX MNXR99646

36. MAR08115, EC 6.3.2.17
   4 ATP + 4 glutamate + THF → 4 ADP + 4 H+ + pentaglutamyl-folate(THF) + 4 Pi  (mitochondria)
   Genes: FPGS
   MetaNetX MNXR99646

37. MAR08116, EC 6.3.2.17
   ATP + glutamate + pentaglutamyl-folate(THF) → ADP + H+ + hexaglutamyl-folate(THF) + Pi  (mitochondria)
   Genes: FPGS
   MetaNetX MNXR99626

38. MAR08117, EC 6.3.2.17
   ATP + glutamate + hexaglutamyl-folate(THF) → ADP + H+ + heptaglutamyl-folate(THF) + Pi  (mitochondria)
   Genes: FPGS
   MetaNetX MNXR99627

39. MAR08112, EC 6.3.2.17
   4 ATP + dihydrofolate + 4 glutamate → 4 ADP + 4 H+ + pentaglutamyl-folate(DHF) + 4 Pi  (mitochondria)
   Genes: FPGS
   MetaNetX MNXR99628

40. MAR08113, EC 6.3.2.17
   ATP + glutamate + pentaglutamyl-folate(DHF) → ADP + H+ + hexaglutamyl-folate(DHF) + Pi  (mitochondria)
   Genes: FPGS
   MetaNetX MNXR99629

41. MAR08114, EC 6.3.2.17
   ATP + glutamate + hexaglutamyl-folate(DHF) → ADP + H+ + heptaglutamyl-folate(DHF) + Pi  (mitochondria)
   Genes: FPGS
   MetaNetX MNXR99630

42. MAR09726, EC 2.1.2.5
   5-formyl-THF + glutamate → H+ + THF + N-formyl-L-glutamate  (cytosol)
   Genes: FTCD
   KEGG R03189; MetaNetX MNXR100282 Closed in the default model.

43. MAR07922, EC 3.4.19.9
   10-formyl-THF-glu(7) + H2O → 10-formyl-THF-glu(6) + glutamate  (extracellular)
   Genes: GGH

44. MAR07921, EC 3.4.19.9
   10-formyl-THF-glu(6) + H2O → 10-formyl-THF-glu(5) + glutamate  (extracellular)
   Genes: GGH

45. MAR07920, EC 3.4.19.9
   10-formyl-THF-glu(5) + 4 H2O → 10-formyl-THF + 4 glutamate  (extracellular)
   Genes: GGH

46. MAR07925, EC 3.4.19.9
   10-formyl-THF-glu(7) + H2O → 10-formyl-THF-glu(6) + glutamate  (lysosome)
   Genes: GGH

47. MAR07919, EC 3.4.19.9
   10-formyl-THF-glu(6) + H2O → 10-formyl-THF-glu(5) + glutamate  (lysosome)
   Genes: GGH

48. MAR07916, EC 3.4.19.9
   10-formyl-THF-glu(5) + 4 H2O → 10-formyl-THF + 4 glutamate  (lysosome)
   Genes: GGH

49. MAR08139, EC 3.4.19.9
   H2O + heptaglutamyl-folate(DHF) → glutamate + hexaglutamyl-folate(DHF)  (extracellular)
   Genes: GGH

50. MAR08135, EC 3.4.19.9
   H2O + hexaglutamyl-folate(DHF) → glutamate + pentaglutamyl-folate(DHF)  (extracellular)
   Genes: GGH

51. MAR08129, EC 3.4.19.9
   4 H2O + pentaglutamyl-folate(DHF) → dihydrofolate + 4 glutamate  (extracellular)
   Genes: GGH

52. MAR08140, EC 3.4.19.9
   H2O + heptaglutamyl-folate(DHF) → glutamate + hexaglutamyl-folate(DHF)  (lysosome)
   Genes: GGH

53. MAR08136, EC 3.4.19.9
   H2O + hexaglutamyl-folate(DHF) → glutamate + pentaglutamyl-folate(DHF)  (lysosome)
   Genes: GGH

54. MAR08130, EC 3.4.19.9
   4 H2O + pentaglutamyl-folate(DHF) → dihydrofolate + 4 glutamate  (lysosome)
   Genes: GGH

55. MAR08141, EC 3.4.19.9
   H2O + heptaglutamyl-folate(THF) → glutamate + hexaglutamyl-folate(THF)  (extracellular)
   Genes: GGH

56. MAR08137, EC 3.4.19.9
   H2O + hexaglutamyl-folate(THF) → glutamate + pentaglutamyl-folate(THF)  (extracellular)
   Genes: GGH

57. MAR08132, EC 3.4.19.9
   4 H2O + pentaglutamyl-folate(THF) → 4 glutamate + THF  (extracellular)
   Genes: GGH
   KEGG R04242

58. MAR08142, EC 3.4.19.9
   H2O + heptaglutamyl-folate(THF) → glutamate + hexaglutamyl-folate(THF)  (lysosome)
   Genes: GGH

59. MAR08138, EC 3.4.19.9
   H2O + hexaglutamyl-folate(THF) → glutamate + pentaglutamyl-folate(THF)  (lysosome)
   Genes: GGH

60. MAR08133, EC 3.4.19.9
   4 H2O + pentaglutamyl-folate(THF) → 4 glutamate + THF  (lysosome)
   Genes: GGH
   KEGG R04242

61. MAR08143, EC 6.3.3.2
   5-formyl-THF + ATP → 5,10-methenyl-THF + ADP + Pi  (cytosol)
   Genes: MTHFS
   KEGG R02301; MetaNetX MNXR99672

62. MAR08758, EC 1.5.1.6
   formate + NAD+ → CO2 + NADH  (cytosol)
   Genes: ALDH1L2 or ALDH1L1
   Rhea 15986, 15985; KEGG R00519; MetaNetX MNXR99501 Closed in the default model.

Genes: DLD, GCSH, AMT, GLDC, QDPR, FTCD, DHFR2, DHFR, ALDH1L2, ALDH1L1, MTHFD1, MTHFD2, MTHFD1L, MTHFD2L, MTHFR, MTHFS, FPGS, GGH